One subsystem of filtered-Reactions.tbl (DriesClose/Validation-PaRMMoSaHN), a genome-scale metabolic model of an organism or community that the file does not name: 4 reactions and 1 gene.

1. D-glucose-6-phosphate aldose-ketose-isomerase, EC 5.3.1.9
   D-glucose-6-phosphate ⇌ D-fructose-6-phosphate  (cytosol)
   Genes: BPNJPA_03435

2. beta-D-Glucose 6-phosphate ketol-isomerase, EC 5.3.1.9
   beta-D-Glucose 6-phosphate ⇌ D-fructose-6-phosphate  (cytosol)
   Genes: BPNJPA_03435

3. alpha-D-Glucose 6-phosphate ketol-isomerase, EC 5.3.1.9
   D-glucose-6-phosphate ⇌ beta-D-Glucose 6-phosphate  (cytosol)
   Genes: BPNJPA_03435

4. alpha-D-Glucose 6-phosphate ketol-isomerase, EC 5.3.1.9
   6-O-phosphonato-alpha-D-glucopyranose ⇌ 6-O-phosphonato-beta-D-fructofuranose  (cytosol)
   Genes: BPNJPA_03435

Subsystem: D-sorbitol biosynthesis I